De Novo Triacylglycerol Biosynthesis TG(20:0/i-12:0/i-19:0) (SMP0102054, PW103094)

Organism: Mus musculus
Category: Metabolic

Description
A triglyceride (TG, triacylglycerol, TAG, or triacylglyceride) is an ester derived from glycerol and three fatty acids. Triglycerides are the main constituents of body fat in humans and other animals, as well as vegetable fat. They are also present in the blood to enable the bidirectional transference of adipose fat and blood glucose from the liver, and are a major component of human skin oils (Wikipedia). De novo biosynthesis of triglycerides is also known as the phosphatidic acid pathway, and it is mainly associated with the liver and adipose tissue. All membrane-localized enzymes are coloured dark green in the image. First, dihydroxyacetone phosphate (or glycerone phosphate) from glycolysis is used by the cytosolic enzyme glycerol-3-phosphate dehydrogenase [NAD(+)] to synthesize sn-glycerol 3-phosphate. Second, the mitochondrial outer membrane enzyme glycerol-3-phosphate acyltransferase esterifies an acyl-group to the sn-1 position of sn-glycerol 3-phosphate to form 1-acyl-sn-glycerol 3-phosphate (lysophosphatidic acid or LPA). The next three steps are localized to the endoplasmic reticulum membrane. The enzyme 1-acyl-sn-glycerol-3-phosphate acyltransferase converts LPA into phosphatidic acid (1,2-diacyl-sn-glycerol 3-phosphate) by esterifying an acyl-group to the sn-2 position of the glycerol backbone. Next, magnesium-dependent phosphatidate phosphatase catalyzes the conversion of phosphatidic acid into diacylglycerol. Last, the enzyme diacylglycerol O-acyltransferase synthesizes triacylglycerol from diacylglycerol and a fatty acyl-CoA.

Reactions and transport
1. NADH + Dihydroxyacetone phosphate + Hydrogen Ion => NAD + Glycerol 3-phosphate; catalysed by Glycerol-3-phosphate dehydrogenase [NAD(+)], cytoplasmic (Gpd1)
2. Eicosanoyl-CoA + Glycerol 3-phosphate => Coenzyme A + LPA(20:0/0:0); catalysed by Glycerol-3-phosphate acyltransferase 1, mitochondrial (Gpam)
3. Transport: LPA(20:0/0:0) [Mitochondrial Outer Membrane] => LPA(20:0/0:0) [Endoplasmic Reticulum Membrane]
4. LPA(20:0/0:0) + Isododecanoyl-CoA => Coenzyme A + PA(20:0/i-12:0); catalysed by 1-acyl-sn-glycerol-3-phosphate acyltransferase beta (Agpat2)
5. Water + PA(20:0/i-12:0) => DG(20:0/i-12:0/0:0) + Phosphate; catalysed by Phosphatidate phosphatase LPIN1 (Lpin1)
6. DG(20:0/i-12:0/0:0) + Isononadecanoyl-CoA => Coenzyme A + TG(20:0/i-12:0/i-19:0); catalysed by Diacylglycerol O-acyltransferase 1 (Dgat1)

Linked pathways
Glycolysis via Dihydroxyacetone phosphate

Proteins
Diacylglycerol O-acyltransferase 1 (Dgat1, Q9Z2A7); Glycerol-3-phosphate acyltransferase 1, mitochondrial (Gpam, Q61586); Phosphatidate phosphatase LPIN1 (Lpin1, Q91ZP3); 1-acyl-sn-glycerol-3-phosphate acyltransferase beta (Agpat2, Q8K3K7); Glycerol-3-phosphate dehydrogenase [NAD(+)], cytoplasmic (Gpd1, P13707)

Metabolites
Coenzyme A; DG(20:0/i-12:0/0:0); Dihydroxyacetone phosphate; Eicosanoyl-CoA; Glycerol 3-phosphate; Hydrogen Ion; Isododecanoyl-CoA; Isononadecanoyl-CoA; LPA(20:0/0:0); NAD; NADH; PA(20:0/i-12:0); Phosphate; TG(20:0/i-12:0/i-19:0); Water